# Nucleotide metabolism - Berryella wangjianweii
KEGG pathway bwa01232
Organism: Berryella wangjianweii (Prokaryotes > Bacteria > Actinomycetota > Berryella)
Derived from the reference map by orthology, which does not show that the pathway is active here.
Class: Pathway map

## Deoxyribonucleotide biosynthesis, ADP/GDP/CDP/UDP => dATP/dGTP/dCTP/dUTP (module M00053, complete in this genome)
Step 1: ADP => dADP. dADP + Thioredoxin disulfide + H2O <=> Thioredoxin + ADP (R02017, EC 1.17.4.1). Catalysed by ribonucleoside-diphosphate reductase alpha chain: HLV38_02425; ribonucleoside-diphosphate reductase beta chain: HLV38_02430.
Step 2: dADP <=> dATP. ATP + dADP <=> ADP + dATP (R01137, EC 2.7.4.6). Catalysed by nucleoside-diphosphate kinase: ndk (HLV38_03425).
Step 3: New starting compound: GDP => dGDP. dGDP + Thioredoxin disulfide + H2O <=> GDP + Thioredoxin (R02019, EC 1.17.4.1). Catalysed by ribonucleoside-diphosphate reductase alpha chain: HLV38_02425; ribonucleoside-diphosphate reductase beta chain: HLV38_02430.
Step 4: dGDP <=> dGTP. ATP + dGDP <=> ADP + dGTP (R01857, EC 2.7.4.6). Catalysed by nucleoside-diphosphate kinase: ndk.
Step 5: New starting compound: CDP => dCDP. dCDP + Thioredoxin disulfide + H2O <=> Thioredoxin + CDP (R02024, EC 1.17.4.1). Catalysed by ribonucleoside-diphosphate reductase alpha chain: HLV38_02425; ribonucleoside-diphosphate reductase beta chain: HLV38_02430.
Step 6: dCDP <=> dCTP. ATP + dCDP <=> ADP + dCTP (R02326, EC 2.7.4.6). Catalysed by nucleoside-diphosphate kinase: ndk.
Step 7: New starting compound: UDP <=> dUDP. dUDP + Thioredoxin disulfide + H2O <=> Thioredoxin + UDP (R02018, EC 1.17.4.1). Catalysed by ribonucleoside-diphosphate reductase alpha chain: HLV38_02425; ribonucleoside-diphosphate reductase beta chain: HLV38_02430.
Step 8: dUDP <=> dUTP. ATP + dUDP <=> ADP + dUTP (R02331, EC 2.7.4.6). Catalysed by nucleoside-diphosphate kinase: ndk.

## Pyrimidine deoxyribonucleotide biosynthesis, UDP => dTTP (module M00938, complete in this genome)
Step 1: UDP <=> dUDP. Reaction R02018 (HLV38_02425, HLV38_02430), as in step 7 of module M00053.
Step 2: dUDP <=> dUTP. Reaction R02331 (ndk), as in step 8 of module M00053.
Step 3: dUTP => dUMP. dUTP + H2O <=> dUMP + Diphosphate (R02100, EC 3.6.1.23). Catalysed by dUTP diphosphatase: dut (HLV38_01640).
Step 4: dUMP => dTMP. dUMP + 5,10-Methylenetetrahydrofolate <=> Dihydrofolate + dTMP (R02101, EC 2.1.1.45). Catalysed by thymidylate synthase: thyA (HLV38_06305).
Step 5: dTMP => dTDP. ATP + dTMP <=> ADP + dTDP (R02094, EC 2.7.4.9). Catalysed by dTMP kinase: tmk (HLV38_03035).
Step 6: dTDP <=> dTTP. ATP + dTDP <=> ADP + dTTP (R02093, EC 2.7.4.6). Catalysed by nucleoside-diphosphate kinase: ndk.

## Guanine ribonucleotide biosynthesis, IMP => GDP,GTP (module M00050, complete in this genome)
Step 1: IMP => Xanthosine 5'-phosphate. IMP + NAD+ + H2O <=> Xanthosine 5'-phosphate + NADH + H+ (R01130, EC 1.1.1.205). Catalysed by IMP dehydrogenase: HLV38_05775.
Step 2: Xanthosine 5'-phosphate => GMP. ATP + Xanthosine 5'-phosphate + Ammonia <=> AMP + Diphosphate + GMP (R01230, EC 6.3.5.2). Catalysed by GMP synthase (glutamine-hydrolysing): guaA (HLV38_02130). Alternatively: ATP + Xanthosine 5'-phosphate + L-Glutamine + H2O <=> AMP + Diphosphate + GMP + L-Glutamate (R01231, EC 6.3.5.2). Catalysed by GMP synthase (glutamine-hydrolysing): guaA.
Step 3: GMP <=> GDP. ATP + GMP <=> ADP + GDP (R00332, EC 2.7.4.8). Catalysed by guanylate kinase: gmk (HLV38_01855).
Step 4: GDP <=> GTP. ATP + GDP <=> ADP + GTP (R00330, EC 2.7.4.6). Catalysed by nucleoside-diphosphate kinase: ndk.

## Adenine ribonucleotide biosynthesis, IMP => ADP,ATP (module M00049, complete in this genome)
Step 1: IMP => N6-(1,2-Dicarboxyethyl)-AMP. GTP + IMP + L-Aspartate <=> GDP + Orthophosphate + N6-(1,2-Dicarboxyethyl)-AMP (R01135, EC 6.3.4.4). Catalysed by adenylosuccinate synthase: HLV38_05200.
Step 2: N6-(1,2-Dicarboxyethyl)-AMP => AMP. N6-(1,2-Dicarboxyethyl)-AMP <=> Fumarate + AMP (R01083, EC 4.3.2.2). Catalysed by adenylosuccinate lyase: HLV38_06240.
Step 3: AMP <=> ADP. ATP + AMP <=> 2 ADP (R00127, EC 2.7.4.3). Catalysed by adenylate kinase: HLV38_07085.
Step 4: ADP <=> ATP. ATP + NDP <=> ADP + Nucleoside triphosphate (R00331, EC 2.7.4.6). Catalysed by nucleoside-diphosphate kinase: ndk.

## Pyrimidine ribonucleotide biosynthesis, UMP => UDP/UTP,CDP/CTP (module M00052, partly present)
Step 1: UMP <=> UDP. ATP + UMP <=> ADP + UDP (R00158, EC 2.7.4.22). Catalysed by uridylate kinase: HLV38_02870.
Step 2: UDP <=> UTP. ATP + UDP <=> ADP + UTP (R00156, EC 2.7.4.6). Catalysed by nucleoside-diphosphate kinase: ndk.
Step 3: UTP => CTP. Reaction R00571 or R00573. No gene is listed for this step.
Step 4: CTP <=> CDP. ATP + CDP <=> ADP + CTP (R00570, EC 2.7.4.6). Catalysed by nucleoside-diphosphate kinase: ndk.

## Further reactions
* Adenosine => Inosine. Adenosine + H2O <=> Inosine + Ammonia (R01560, EC 3.5.4.4). Catalysed by purine-nucleoside/S-methyl-5'-thioadenosine phosphorylase / adenosine deaminase: HLV38_07325.
* Inosine <=> Hypoxanthine. Inosine + Orthophosphate <=> Hypoxanthine + alpha-D-Ribose 1-phosphate (R01863, EC 2.4.2.1). Catalysed by purine-nucleoside/S-methyl-5'-thioadenosine phosphorylase / adenosine deaminase: HLV38_07325.
* Guanosine <=> Guanine. Guanosine + Orthophosphate <=> Guanine + alpha-D-Ribose 1-phosphate (R02147, EC 2.4.2.1). Catalysed by purine-nucleoside/S-methyl-5'-thioadenosine phosphorylase / adenosine deaminase: HLV38_07325.
* Adenine <=> AMP. AMP + Diphosphate <=> Adenine + 5-Phospho-alpha-D-ribose 1-diphosphate (R00190, EC 2.4.2.7). Catalysed by adenine phosphoribosyltransferase: HLV38_06430.
* Hypoxanthine => IMP. IMP + Diphosphate <=> Hypoxanthine + 5-Phospho-alpha-D-ribose 1-diphosphate (R01132, EC 2.4.2.8). Catalysed by hypoxanthine phosphoribosyltransferase: hpt (HLV38_06895).
* dGTP => Deoxyguanosine. dGTP + H2O <=> Deoxyguanosine + Triphosphate (R01856, EC 3.1.5.1). Catalysed by dGTPase: HLV38_00750, HLV38_01960.
* Guanine => GMP. GMP + Diphosphate <=> Guanine + 5-Phospho-alpha-D-ribose 1-diphosphate (R01229, EC 2.4.2.22, 2.4.2.8). Catalysed by hypoxanthine phosphoribosyltransferase: hpt; xanthine phosphoribosyltransferase: HLV38_00240.
* dGMP <=> dGDP. ATP + dGMP <=> ADP + dGDP (R02090, EC 2.7.4.8). Catalysed by guanylate kinase: gmk.
* Uracil => UMP. UMP + Diphosphate <=> Uracil + 5-Phospho-alpha-D-ribose 1-diphosphate (R00966, EC 2.4.2.9). Catalysed by uracil phosphoribosyltransferase: upp (HLV38_04300); pyrimidine operon attenuation protein / uracil phosphoribosyltransferase: pyrR (HLV38_01900).
* CMP <=> CDP. ATP + CMP <=> ADP + CDP (R00512, EC 2.7.4.25). Catalysed by CMP/dCMP kinase: HLV38_00550.
* dUMP => dUDP. ATP + dUMP <=> ADP + dUDP (R02098, EC 2.7.4.9). Catalysed by dTMP kinase: tmk.
* dCMP <=> dCDP. ATP + dCMP <=> ADP + dCDP (R01665, EC 2.7.4.25). Catalysed by CMP/dCMP kinase: HLV38_00550.
* dCTP => dUTP. dCTP + H2O <=> dUTP + Ammonia (R02325, EC 3.5.4.13). Catalysed by dCTP deaminase: HLV38_04880.
* dTTP => dTMP. dTTP + H2O <=> dTMP + Diphosphate (R11323, EC 3.6.1.-). Catalysed by nucleoside triphosphate pyrophosphatase: maf (HLV38_06890).
* Adenosine <=> Adenine. Adenosine + Orthophosphate <=> Adenine + alpha-D-Ribose 1-phosphate (R01561, EC 2.4.2.1). Catalysed by purine-nucleoside/S-methyl-5'-thioadenosine phosphorylase / adenosine deaminase: HLV38_07325.
* Xanthine => Xanthosine 5'-phosphate. Xanthosine 5'-phosphate + Diphosphate <=> Xanthine + 5-Phospho-alpha-D-ribose 1-diphosphate (R02142, EC 2.4.2.22, 2.4.2.8). Catalysed by hypoxanthine phosphoribosyltransferase: hpt; xanthine phosphoribosyltransferase: HLV38_00240.
* ATP => dATP. ATP + Formate <=> dATP + CO2 + H2O (R11634, EC 1.1.98.6). Catalysed by ribonucleoside-triphosphate reductase (formate): nrdD (HLV38_00295).
* GTP => dGTP. GTP + Formate <=> dGTP + CO2 + H2O (R11633, EC 1.1.98.6). Catalysed by ribonucleoside-triphosphate reductase (formate): nrdD.
* UTP => UMP. UTP + H2O <=> UMP + Diphosphate (R00662, EC 3.6.1.-). Catalysed by nucleoside triphosphate pyrophosphatase: maf.
* UTP => dUTP. UTP + Formate <=> dUTP + CO2 + H2O (R11635, EC 1.1.98.6). Catalysed by ribonucleoside-triphosphate reductase (formate): nrdD.
* CTP => CMP. CTP + H2O <=> CMP + Diphosphate (R00515, EC 3.6.1.-). Catalysed by nucleoside triphosphate pyrophosphatase: maf.
* CTP => dCTP. CTP + Formate <=> dCTP + CO2 + H2O (R11636, EC 1.1.98.6). Catalysed by ribonucleoside-triphosphate reductase (formate): nrdD.
* XTP => Xanthosine 5'-phosphate. XTP + H2O <=> Xanthosine 5'-phosphate + Diphosphate (R02720, EC 3.6.1.66). Catalysed by XTP/dITP diphosphohydrolase: rdgB (HLV38_02620).
* dIDP <=> dITP. ATP + dIDP <=> ADP + dITP (R03530, EC 2.7.4.6). Catalysed by nucleoside-diphosphate kinase: ndk.
* dITP => 2'-Deoxyinosine 5'-phosphate. dITP + H2O <=> 2'-Deoxyinosine 5'-phosphate + Diphosphate (R03531, EC 3.6.1.66). Catalysed by XTP/dITP diphosphohydrolase: rdgB.
* IDP <=> ITP. ATP + IDP <=> ADP + ITP (R00722, EC 2.7.4.6). Catalysed by nucleoside-diphosphate kinase: ndk.
* dAMP <=> dADP. ATP + dAMP <=> ADP + dADP (R01547, EC 2.7.4.3). Catalysed by adenylate kinase: HLV38_07085.

## Modules complete in this genome
* Adenine ribonucleotide biosynthesis, IMP => ADP,ATP (M00049)
* Guanine ribonucleotide biosynthesis, IMP => GDP,GTP (M00050)
* Deoxyribonucleotide biosynthesis, ADP/GDP/CDP/UDP => dATP/dGTP/dCTP/dUTP (M00053)
* Pyrimidine deoxyribonucleotide biosynthesis, UDP => dTTP (M00938)
